Non-homologous end-joining - Bacillus velezensis AS43.3
KEGG pathway bamp03450
Organism: Bacillus velezensis AS43.3 (Prokaryotes > Bacteria > Bacilli > Bacillus)
Derived from the reference map by orthology, which does not show that the pathway is active here.
Class: Genetic Information Processing > Replication and repair

[Genes]
B938_06850: hypothetical protein [K10979]
ligD (B938_06845): ATP-dependent DNA ligase [K01971; EC 6.5.1.1]
